Alcanivorax-pacificus (paromita98/RECONSTRUCTION-OF-GENOME-SCALE-METABOLIC-MODEL): C4 photosynthetic carbon assimilation cycle, PEPCK type
Organism: Isoalcanivorax pacificus
15 reactions and 11 genes.

1. carbonate hydro-lyase (carbon-dioxide-forming) (rxn00102_c0), EC 4.2.1.1
   H+ + H2CO3 <=> H2O + CO2  (cytosol)
   Genes: NZ_CP004387_1_247595_248206

2. (S)-Malate:NADP+ oxidoreductase(oxaloacetate-decarboxylating) (rxn00161_c0), EC 1.1.1.40
   NADP + L-Malate => CO2 + Pyruvate + NADPH  (cytosol)
   Genes: NZ_CP004387_1_344414_345616

3. ATP:pyruvate,phosphate phosphotransferase (rxn00151_c0), EC 2.7.9.1
   Phosphate + Pyruvate + ATP => PPi + 2 H+ + AMP + Phosphoenolpyruvate  (cytosol)

4. ATP:oxaloacetate carboxy-lyase (transphosphorylating;phosphoenolpyruvate-forming) (rxn00247_c0), EC 4.1.1.49
   ATP + Oxaloacetate <=> CO2 + ADP + Phosphoenolpyruvate  (cytosol)
   Genes: NZ_CP004387_1_278298_276775

5. phosphate:oxaloacetate carboxy-lyase (adding phosphate;phosphoenolpyruvate-forming) (rxn00251_c0), EC 4.1.1.31
   H2O + CO2 + Phosphoenolpyruvate => Phosphate + H+ + Oxaloacetate  (cytosol)
   Genes: NZ_CP004387_1_1293260_1295914

6. oxaloacetate carboxy-lyase (pyruvate-forming) (rxn00162_c0), EC 4.1.1.112, 4.1.1.3, 7.2.4.2
   H+ + Oxaloacetate => CO2 + Pyruvate  (cytosol)
   Genes: (NZ_CP004387_1_1573283_1575043 and NZ_CP004387_1_1575057_1576295) or NZ_CP004387_1_344414_345616

7. L-Alanine:2-oxoglutarate aminotransferase (rxn00191_c0), EC 2.6.1.2
   2-Oxoglutarate + L-Alanine <=> Pyruvate + L-Glutamate  (cytosol)
   Genes: NZ_CP004387_1_1675642_1674452

8. L-Aspartate:2-oxoglutarate aminotransferase (rxn00260_c0), EC 2.6.1.1
   2-Oxoglutarate + L-Aspartate <=> L-Glutamate + Oxaloacetate  (cytosol)
   Genes: NZ_CP004387_1_2312450_2313616 or NZ_CP004387_1_766804_765707

9. L-Phenylalanine:2-oxoglutarate aminotransferase (rxn00493_c0), EC 2.6.1.1, 2.6.1.57, 2.6.1.27
   2-Oxoglutarate + L-Phenylalanine <=> L-Glutamate + Phenylpyruvate  (cytosol)
   Genes: NZ_CP004387_1_2312459_2313628 or NZ_CP004387_1_766804_765707

10. L-Tyrosine:2-oxoglutarate aminotransferase (rxn00527_c0), EC 2.6.1.1
   2-Oxoglutarate + L-Tyrosine <=> L-Glutamate + p-hydroxyphenylpyruvate  (cytosol)
   Genes: NZ_CP004387_1_2312450_2313616 or NZ_CP004387_1_766804_765707 or NZ_CP004387_1_892379_893545

11. L-Cysteine:2-oxoglutarate aminotransferase (rxn00647_c0), EC 2.6.1.1
   2-Oxoglutarate + L-Cysteine <=> L-Glutamate + Mercaptopyruvate  (cytosol)
   Genes: NZ_CP004387_1_2312450_2313616 or NZ_CP004387_1_766804_765707

12. L-Cysteate:2-oxoglutarate aminotransferase (rxn01757_c0), EC 2.6.1.1
   2-Oxoglutarate + L-Cysteate <=> L-Glutamate + 3-Sulfopyruvate  (cytosol)
   Genes: NZ_CP004387_1_2312450_2313616 or NZ_CP004387_1_766804_765707

13. 3-Sulfino-L-alanine:2-oxoglutarate aminotransferase (rxn01906_c0), EC 2.6.1.1
   2-Oxoglutarate + 3-Sulfinoalanine <=> L-Glutamate + 3-Sulfinopyruvate  (cytosol)
   Genes: NZ_CP004387_1_2312450_2313616 or NZ_CP004387_1_766804_765707

14. L-erythro-4-Hydroxyglutamate:2-oxoglutarate aminotransferase (rxn15507_c0), EC 2.6.1.1
   2-Oxoglutarate + (2S,4R)-2-amino-4-hydroxypentanedioate <=> L-Glutamate + (2R)-2-hydroxy-4-oxopentanedioate  (cytosol)
   Genes: NZ_CP004387_1_2312450_2313616 or NZ_CP004387_1_766804_765707

15. (S)-Malate:NADP+ oxidoreductase (rxn00249_c0), EC 1.1.1.82
   NADP + L-Malate <=> H+ + NADPH + Oxaloacetate  (cytosol)